ah1.chip5.200301_constrained (YahyaFarooqi/AntiGEM): Threonine and Lysine Metabolism
Organism: Bacillus subtilis subsp. subtilis str. 168
9 reactions and 11 genes.
The model file names no subsystems; reactions are grouped by the subsystem or pathway that their identifiers have in BiGG, VMH, KEGG or MetaCyc, so a group may be only a fragment of its pathway.

1. Aspartate kinase, EC 2.7.2.4
   L-Aspartate + ATP → 4-Phospho-L-aspartate + ADP  (cytosol)
   Genes: dapG or lysCA or thrD
   Rhea 23779, 23777; KEGG R00480; MetaNetX MNXR96085

2. Aspartate-semialdehyde dehydrogenase, EC 1.2.1.11
   4-Phospho-L-aspartate + H+ + NADPH → L-Aspartate 4-semialdehyde + NADP+ + Phosphate  (cytosol)
   Genes: asd
   Rhea 24285, 24284; KEGG R02291; MetaNetX MNXR96039

3. Dihydrodipicolinate synthase
   L-Aspartate 4-semialdehyde + Pyruvate → 2,3-Dihydrodipicolinate + 2 H2O + H+  (cytosol)
   Genes: dapA
   Rhea 14846, 14848; MetaNetX MNXR125801

4. Dihydrodipicolinate reductase (NADPH), EC 1.3.1.26
   2,3-Dihydrodipicolinate + H+ + NADPH → NADP+ + 2,3,4,5-Tetrahydrodipicolinate  (cytosol)
   Genes: dapB
   MetaNetX MNXR134418

5. Homoserine dehydrogenase (NADPH), EC 1.1.1.3
   L-Aspartate 4-semialdehyde + H+ + NADPH → L-Homoserine + NADP+  (cytosol)
   Genes: hom
   Rhea 15761, 15764; KEGG R01775; MetaNetX MNXR100734

6. Homoserine kinase, EC 2.7.1.39
   ATP + L-Homoserine → ADP + H+ + O-Phospho-L-homoserine  (cytosol)
   Genes: thrB
   Rhea 13985, 13987; KEGG R01771; MetaNetX MNXR100737

7. Threonine synthase, EC 4.2.3.1
   H2O + O-Phospho-L-homoserine → Phosphate + L-Threonine  (cytosol)
   Genes: thrC
   Rhea 10842, 10841; KEGG R01466; MetaNetX MNXR104846

8. Diaminopimelate epimerase, EC 5.1.1.7
   LL-2,6-Diaminoheptanedioate → Meso-2,6-Diaminoheptanedioate  (cytosol)
   Genes: dapF
   Rhea 15396, 15395; KEGG R02735; MetaNetX MNXR97143

9. Diaminopimelate decarboxylase, EC 4.1.1.20
   Meso-2,6-Diaminoheptanedioate + H+ → CO2 + L-Lysine  (cytosol)
   Genes: lysA
   Rhea 15101, 15104; KEGG R00451; MetaNetX MNXR97141

Genes: asd, dapG, lysCA, thrD, lysA, dapF, dapB, dapA, hom, thrB, thrC